Pathway: Microbial metabolism in diverse environments - Neodiprion pinetum (white pine sawfly)
KEGG pathway npt01120
Organism: Neodiprion pinetum (white pine sawfly) (Eukaryotes > Animals > Insects > Hymenoptera)
The steps and any description are KEGG's general ones. This genome's genes are matched to them by orthology.
Class: Pathway map

Pentose phosphate pathway (Pentose phosphate cycle) (module M00004, complete in this genome):
1) beta-D-Glucose 6-phosphate <=> D-Glucono-1,5-lactone 6-phosphate. beta-D-Glucose 6-phosphate + NADP+ <=> D-Glucono-1,5-lactone 6-phosphate + NADPH + H+ (R02736, EC 1.1.1.363, 1.1.1.49). Catalysed by glucose-6-phosphate 1-dehydrogenase: Zw (124220158). Alternatively: beta-D-Glucose 6-phosphate + NAD+ <=> D-Glucono-1,5-lactone 6-phosphate + NADH + H+ (R10907, EC 1.1.1.363). Catalysed by glucose-6-phosphate 1-dehydrogenase: Zw.
2) D-Glucono-1,5-lactone 6-phosphate <=> 6-Phospho-D-gluconate. D-Glucono-1,5-lactone 6-phosphate + H2O <=> 6-Phospho-D-gluconate (R02035, EC 3.1.1.31). Catalysed by 6-phosphogluconolactonase: Pgls (124212378).
3) 6-Phospho-D-gluconate <=> D-Ribulose 5-phosphate. 6-Phospho-D-gluconate + NADP+ <=> D-Ribulose 5-phosphate + CO2 + NADPH + H+ (R01528, EC 1.1.1.44). Catalysed by 6-phosphogluconate dehydrogenase: Pgd (124218225). Alternatively: 6-Phospho-D-gluconate + NAD+ <=> D-Ribulose 5-phosphate + CO2 + NADH + H+ (R10221, EC 1.1.1.343). Catalysed by 6-phosphogluconate dehydrogenase: Pgd.
4) D-Ribulose 5-phosphate <=> D-Xylulose 5-phosphate (R01529, EC 5.1.3.1). Catalysed by ribulose-phosphate 3-epimerase: Rpe (124214275).
5) From the product of step 3: D-Ribulose 5-phosphate <=> D-Ribose 5-phosphate. D-Ribose 5-phosphate <=> D-Ribulose 5-phosphate (R01056, EC 5.3.1.6). Catalysed by ribose 5-phosphate isomerase A: Rpi (124214168).
6) D-Ribose 5-phosphate + D-Xylulose 5-phosphate <=> Sedoheptulose 7-phosphate + D-Glyceraldehyde 3-phosphate. Sedoheptulose 7-phosphate + D-Glyceraldehyde 3-phosphate <=> D-Ribose 5-phosphate + D-Xylulose 5-phosphate (R01641, EC 2.2.1.1). Catalysed by transketolase: 124219613.
7) Sedoheptulose 7-phosphate + D-Glyceraldehyde 3-phosphate <=> D-Erythrose 4-phosphate + D-Fructose 6-phosphate (R08575, EC 2.2.1.2). Catalysed by transaldolase: Taldo (124221059).
8) D-Erythrose 4-phosphate + D-Xylulose 5-phosphate <=> D-Fructose 6-phosphate + D-Glyceraldehyde 3-phosphate. D-Fructose 6-phosphate + D-Glyceraldehyde 3-phosphate <=> D-Erythrose 4-phosphate + D-Xylulose 5-phosphate (R01067, EC 2.2.1.1). Catalysed by transketolase: 124219613.
9) D-Fructose 6-phosphate <=> alpha-D-Glucose 6-phosphate. alpha-D-Glucose 6-phosphate <=> D-Fructose 6-phosphate (R13199, EC 5.3.1.9). Catalysed by glucose-6-phosphate isomerase: Pgi (124215069).
10) alpha-D-Glucose 6-phosphate <=> beta-D-Glucose 6-phosphate (R02739, EC 5.1.3.15, 5.3.1.9). Catalysed by glucose-6-phosphate 1-epimerase: 124222773; glucose-6-phosphate isomerase: Pgi.

Reductive pentose phosphate cycle (Calvin cycle) (module M00165, partly present):
1) CO2 + D-Ribulose 1,5-bisphosphate <=> 3-Phospho-D-glycerate. Reaction R00024. No gene is listed for this step.
2) 3-Phospho-D-glycerate <=> 3-Phospho-D-glyceroyl phosphate. ATP + 3-Phospho-D-glycerate <=> ADP + 3-Phospho-D-glyceroyl phosphate (R01512, EC 2.7.2.3). Catalysed by phosphoglycerate kinase: Pgk (124215925).
3) 3-Phospho-D-glyceroyl phosphate <=> D-Glyceraldehyde 3-phosphate. D-Glyceraldehyde 3-phosphate + Orthophosphate + NAD+ <=> 3-Phospho-D-glyceroyl phosphate + NADH + H+ (R01061, EC 1.2.1.12). Catalysed by glyceraldehyde 3-phosphate dehydrogenase (phosphorylating): 124210752, 124224872.
4) D-Glyceraldehyde 3-phosphate <=> Glycerone phosphate (R01015, EC 5.3.1.1). Catalysed by triosephosphate isomerase (TIM): Tpi (124218162).
5) D-Glyceraldehyde 3-phosphate + Glycerone phosphate <=> D-Fructose 1,6-bisphosphate. D-Fructose 1,6-bisphosphate <=> Glycerone phosphate + D-Glyceraldehyde 3-phosphate (R01068, EC 4.1.2.13). Catalysed by fructose-bisphosphate aldolase, class I: 124214639, 124214640.
6) D-Fructose 1,6-bisphosphate <=> D-Fructose 6-phosphate. D-Fructose 1,6-bisphosphate + H2O <=> D-Fructose 6-phosphate + Orthophosphate (R00762, EC 3.1.3.11). Catalysed by fructose-1,6-bisphosphatase I: fbp (124220496).
7) D-Fructose 6-phosphate + D-Glyceraldehyde 3-phosphate <=> D-Erythrose 4-phosphate + D-Xylulose 5-phosphate. Reaction R01067 (124219613), as in step 8 of module M00004.
8) D-Erythrose 4-phosphate + Glycerone phosphate <=> Sedoheptulose 1,7-bisphosphate. Sedoheptulose 1,7-bisphosphate <=> Glycerone phosphate + D-Erythrose 4-phosphate (R01829, EC 4.1.2.13). Catalysed by fructose-bisphosphate aldolase, class I: 124214639, 124214640.
9) From the product of step 7: D-Erythrose 4-phosphate + D-Fructose 6-phosphate <=> Sedoheptulose 7-phosphate + D-Glyceraldehyde 3-phosphate. Reaction R08575 (Taldo), as in step 7 of module M00004.
10) From the product of step 8: Sedoheptulose 1,7-bisphosphate <=> Sedoheptulose 7-phosphate. Reaction R01845. No gene is listed for this step.
11) Sedoheptulose 7-phosphate + D-Glyceraldehyde 3-phosphate <=> D-Ribose 5-phosphate + D-Xylulose 5-phosphate. Reaction R01641 (124219613), as in step 6 of module M00004.
12) D-Ribose 5-phosphate <=> D-Ribulose 5-phosphate. Reaction R01056 (Rpi), as in step 5 of module M00004.
13) From the product of step 11: D-Xylulose 5-phosphate <=> D-Ribulose 5-phosphate. Reaction R01529 (Rpe), as in step 4 of module M00004.
14) D-Ribulose 5-phosphate <=> D-Ribulose 1,5-bisphosphate. Reaction R01523. No gene is listed for this step.

Further reactions:
- Acetyl-CoA <=> Malonyl-CoA. ATP + Acetyl-CoA + HCO3- <=> ADP + Orthophosphate + Malonyl-CoA (R00742, EC 6.4.1.2). Catalysed by acetyl-CoA carboxylase / biotin carboxylase 1: ACC (124216080).
- 3-Hydroxypropionyl-CoA <=> Propenoyl-CoA. 3-Hydroxypropionyl-CoA <=> Propenoyl-CoA + H2O (R03045, EC 4.2.1.17). Catalysed by enoyl-CoA hydratase / long-chain 3-hydroxyacyl-CoA dehydrogenase: Mtpalpha (124218601).
- Succinate <=> Fumarate. Quinone + Succinate <=> Hydroquinone + Fumarate (R02164, EC 1.3.5.1). Catalysed by succinate dehydrogenase (ubiquinone) flavoprotein subunit: SdhA (124223699), 124224825; succinate dehydrogenase (ubiquinone) iron-sulfur subunit: SdhB (124213303), 124220177; succinate dehydrogenase (ubiquinone) cytochrome b560 subunit: 124217175; succinate dehydrogenase (ubiquinone) membrane anchor subunit: SdhD (124216649).
- Fumarate <=> (S)-Malate. (S)-Malate <=> Fumarate + H2O (R01082, EC 4.2.1.2). Catalysed by fumarate hydratase, class II: 124222121.
- Crotonoyl-CoA <=> (S)-3-Hydroxybutanoyl-CoA. (S)-3-Hydroxybutanoyl-CoA <=> Crotonoyl-CoA + H2O (R03026, EC 4.2.1.17). Catalysed by enoyl-CoA hydratase / long-chain 3-hydroxyacyl-CoA dehydrogenase: Mtpalpha.
- (S)-3-Hydroxybutanoyl-CoA <=> Acetoacetyl-CoA. (S)-3-Hydroxybutanoyl-CoA + NAD+ <=> Acetoacetyl-CoA + NADH + H+ (R01975, EC 1.1.1.35). Catalysed by 3-hydroxyacyl-CoA dehydrogenase: 124210685.
- Acetoacetyl-CoA <=> Acetyl-CoA. 2 Acetyl-CoA <=> CoA + Acetoacetyl-CoA (R00238, EC 2.3.1.9). Catalysed by acetyl-CoA C-acetyltransferase: Acat2 (124219517), Acat1 (124223981).
- Pyruvate <=> Oxaloacetate. ATP + Pyruvate + HCO3- <=> ADP + Orthophosphate + Oxaloacetate (R00344, EC 6.4.1.1). Catalysed by pyruvate carboxylase: PCB (124220828).
- Oxaloacetate <=> (S)-Malate. (S)-Malate + NAD+ <=> Oxaloacetate + NADH + H+ (R00342, EC 1.1.1.37). Catalysed by malate dehydrogenase: Mdh1 (124215285); malate dehydrogenase: 124212321, Mdh2 (124213964), 124215572.
- 2-Oxoglutarate <=> Isocitrate. Isocitrate + NADP+ <=> 2-Oxoglutarate + CO2 + NADPH + H+ (R00267, EC 1.1.1.42). Catalysed by isocitrate dehydrogenase: Idh (124219454).
- Isocitrate <=> cis-Aconitate. Isocitrate <=> cis-Aconitate + H2O (R01900, EC 4.2.1.3). Catalysed by aconitate hydratase: 124212806, 124221206.
- cis-Aconitate <=> Citrate. Citrate <=> cis-Aconitate + H2O (R01325, EC 4.2.1.3). Catalysed by aconitate hydratase: 124212806, 124221206.
- Citrate <=> Acetyl-CoA. ATP + Citrate + CoA <=> ADP + Orthophosphate + Acetyl-CoA + Oxaloacetate (R00352, EC 2.3.3.8). Catalysed by ATP citrate (pro-S)-lyase: ATPCL (124216706).
- Oxaloacetate + Acetyl-CoA <=> Citrate. Citrate + CoA <=> Acetyl-CoA + H2O + Oxaloacetate (R00351, EC 2.3.3.1). Catalysed by citrate synthase: kdn (124218226).
- Isocitrate <=> Oxalosuccinate. Isocitrate + NADP+ <=> Oxalosuccinate + NADPH + H+ (R01899, EC 1.1.1.42). Catalysed by isocitrate dehydrogenase: Idh.
- Oxalosuccinate <=> 2-Oxoglutarate. Oxalosuccinate <=> 2-Oxoglutarate + CO2 (R00268, EC 1.1.1.42). Catalysed by isocitrate dehydrogenase: Idh.
- 2-Oxoglutarate <=> L-Glutamate. L-Glutamate + NADP+ + H2O <=> 2-Oxoglutarate + Ammonia + NADPH + H+ (R00248, EC 1.4.1.3). Catalysed by glutamate dehydrogenase (NAD(P)+): Gdh (124218303).
- Glutaryl-CoA <=> Crotonoyl-CoA. Glutaryl-CoA + Electron-transferring flavoprotein <=> Crotonoyl-CoA + Reduced electron-transferring flavoprotein + CO2 (R02488, EC 1.3.8.6). Catalysed by glutaryl-CoA dehydrogenase: 124218465.
- L-2-Aminoadipate <=> 2-Oxoadipate. L-2-Aminoadipate + 2-Oxoglutarate <=> 2-Oxoadipate + L-Glutamate (R01939, EC 2.6.1.39). Catalysed by kynurenine/2-aminoadipate aminotransferase: 124219239, 124220852.
- Glycine <=> L-Serine. 5,10-Methylenetetrahydrofolate + Glycine + H2O <=> Tetrahydrofolate + L-Serine (R00945, EC 2.1.2.1). Catalysed by glycine hydroxymethyltransferase: Shmt (124213151).
- L-Serine <=> Hydroxypyruvate. L-Serine + Glyoxylate <=> Hydroxypyruvate + Glycine (R00588, EC 2.6.1.45). Catalysed by alanine-glyoxylate transaminase / serine-glyoxylate transaminase / serine-pyruvate transaminase: Agxt (124219337).
- Hydroxypyruvate <=> D-Glycerate. D-Glycerate + NAD+ <=> Hydroxypyruvate + NADH + H+ (R01388, EC 1.1.1.81). Catalysed by glyoxylate/hydroxypyruvate reductase: 124220162.
- D-Glycerate <=> 2-Phospho-D-glycerate. D-Glycerate + ATP <=> 2-Phospho-D-glycerate + ADP (R08572, EC 2.7.1.165). Catalysed by glycerate 2-kinase: 124217234, 124221516.
- 2-Phospho-D-glycerate <=> Phosphoenolpyruvate. 2-Phospho-D-glycerate <=> Phosphoenolpyruvate + H2O (R00658, EC 4.2.1.11). Catalysed by enolase 1/2/3: 124211264, Eno (124212698).
- 5-Carboxy-2-pentenoyl-CoA <=> (3S)-3-Hydroxyadipyl-CoA. 5-Carboxy-2-pentenoyl-CoA + H2O <=> (3S)-3-Hydroxyadipyl-CoA (R06942, EC 4.2.1.17). Catalysed by enoyl-CoA hydratase / long-chain 3-hydroxyacyl-CoA dehydrogenase: Mtpalpha.
- (3S)-3-Hydroxyadipyl-CoA <=> 3-Oxoadipyl-CoA. (3S)-3-Hydroxyadipyl-CoA + NAD+ <=> 3-Oxoadipyl-CoA + NADH + H+ (R06941, EC 1.1.1.35). Catalysed by 3-hydroxyacyl-CoA dehydrogenase: 124210685.
- Oxaloacetate <=> L-Aspartate. L-Aspartate + 2-Oxoglutarate <=> Oxaloacetate + L-Glutamate (R00355, EC 2.6.1.1). Catalysed by aspartate aminotransferase, cytoplasmic: Got1 (124217121); aspartate aminotransferase, mitochondrial: Got2 (124211638), 124218568, 124219370.
- Pyruvate <=> L-Alanine. L-Alanine + 2-Oxoglutarate <=> Pyruvate + L-Glutamate (R00258, EC 2.6.1.2). Catalysed by alanine transaminase: 124213886.
- Acetate <=> Acetyl-CoA. ATP + Acetate + CoA <=> AMP + Diphosphate + Acetyl-CoA (R00235, EC 6.2.1.1). Catalysed by acetyl-CoA synthetase: AcCoAS (124211262).
- Formate + Tetrahydrofolate <=> 10-Formyltetrahydrofolate. Tetrahydrofolate + Formate + ATP <=> ADP + Orthophosphate + 10-Formyltetrahydrofolate (R00943, EC 6.3.4.3). Catalysed by methylenetetrahydrofolate dehydrogenase (NADP+) / methenyltetrahydrofolate cyclohydrolase / formyltetrahydrofolate synthetase: pug (124222828).
- 10-Formyltetrahydrofolate <=> 5,10-Methenyltetrahydrofolate. 5,10-Methenyltetrahydrofolate + H2O <=> 10-Formyltetrahydrofolate + H+ (R01655, EC 3.5.4.9). Catalysed by methylenetetrahydrofolate dehydrogenase (NADP+) / methenyltetrahydrofolate cyclohydrolase / formyltetrahydrofolate synthetase: pug.
- 5,10-Methenyltetrahydrofolate <=> 5,10-Methylenetetrahydrofolate. 5,10-Methylenetetrahydrofolate + NADP+ <=> 5,10-Methenyltetrahydrofolate + NADPH (R01220, EC 1.5.1.5). Catalysed by methylenetetrahydrofolate dehydrogenase (NADP+) / methenyltetrahydrofolate cyclohydrolase / formyltetrahydrofolate synthetase: pug.
- (2R)-3-Sulfolactate <=> 3-Sulfopyruvate. (2R)-3-Sulfolactate + NAD+ <=> 3-Sulfopyruvate + NADH + H+ (R07136, EC 1.1.1.37). Catalysed by malate dehydrogenase: Mdh1; malate dehydrogenase: 124212321, Mdh2, 124215572.
- 3-Oxopropanoate <=> Acetyl-CoA. 3-Oxopropanoate + CoA + NAD+ <=> Acetyl-CoA + CO2 + NADH + H+ (R00705, EC 1.2.1.18, 1.2.1.27). Catalysed by malonate-semialdehyde dehydrogenase (acetylating) / methylmalonate-semialdehyde dehydrogenase: 124222517.
- 3-Oxopropanoate <=> Acetyl-CoA. 3-Oxopropanoate + CoA + NADP+ <=> Acetyl-CoA + CO2 + NADPH + H+ (R00706, EC 1.2.1.18). Catalysed by malonate-semialdehyde dehydrogenase (acetylating) / methylmalonate-semialdehyde dehydrogenase: 124222517.
- D-Fructose 6-phosphate <=> D-Fructose 1,6-bisphosphate. ATP + D-Fructose 6-phosphate <=> ADP + D-Fructose 1,6-bisphosphate (R00756, EC 2.7.1.11). Catalysed by 6-phosphofructokinase 1: Pfk (124212861).
- (S)-Malate <=> Pyruvate + CO2. (S)-Malate + NADP+ <=> Pyruvate + CO2 + NADPH + H+ (R00216, EC 1.1.1.40). Catalysed by malate dehydrogenase (oxaloacetate-decarboxylating)(NADP+): Men (124214328), 124214343.
- Sulfate <=> Adenylyl sulfate. ATP + Sulfate <=> Diphosphate + Adenylyl sulfate (R00529, EC 2.7.7.4). Catalysed by 3'-phosphoadenosine 5'-phosphosulfate synthase: Papss (124222954).
- Adenylyl sulfate <=> 3'-Phosphoadenylyl sulfate. ATP + Adenylyl sulfate <=> ADP + 3'-Phosphoadenylyl sulfate (R00509, EC 2.7.1.25). Catalysed by 3'-phosphoadenosine 5'-phosphosulfate synthase: Papss.
- Acetaldehyde <=> Acetate. Acetaldehyde + NAD+ + H2O <=> Acetate + NADH + H+ (R00710, EC 1.2.1.3). Catalysed by aldehyde dehydrogenase (NAD+): Aldh (124215247), 124222890; aldehyde dehydrogenase family 7 member A1: Aldh7A1 (124218611).
- Acetaldehyde <=> Acetate. Acetaldehyde + NADP+ + H2O <=> Acetate + NADPH + H+ (R00711, EC 1.2.1.5). Catalysed by aldehyde dehydrogenase (NAD(P)+): Aldh-III (124210828).
- Glycolate <=> Glyoxylate. Glycolate + NADP+ <=> Glyoxylate + NADPH + H+ (R00465, EC 1.1.1.79). Catalysed by glyoxylate/hydroxypyruvate reductase: 124220162.
- Glycolate <=> Glyoxylate. Glycolate + Oxygen <=> Glyoxylate + Hydrogen peroxide (R00475, EC 1.1.3.15). Catalysed by (S)-2-hydroxy-acid oxidase: Hao (124212363).
- 3-Hydroxypropanoate <=> 3-Oxopropanoate. 3-Hydroxypropanoate + NAD+ <=> 3-Oxopropanoate + NADH + H+ (R01608, EC 1.1.1.59). Catalysed by 3-hydroxyisobutyrate/3-hydroxypropionate dehydrogenase: 124212586.
- Succinate <=> Succinyl-CoA. ITP + Succinate + CoA <=> IDP + Orthophosphate + Succinyl-CoA (R00727, EC 6.2.1.4). Catalysed by succinyl-CoA synthetase alpha subunit: Scsalpha1 (124216805); succinyl-CoA synthetase beta subunit: 124217302, 124217933, 124218857.
- Fumarate + Acetoacetate <=> 4-Fumarylacetoacetate. Acetoacetate + Fumarate <=> 4-Fumarylacetoacetate + H2O (R01364, EC 3.7.1.2). Catalysed by fumarylacetoacetase: Faa (124216364).
- Pyruvate <=> Phosphoenolpyruvate. ATP + Pyruvate <=> ADP + Phosphoenolpyruvate (R00200, EC 2.7.1.40). Catalysed by pyruvate kinase: 124218023, 124223301.
- Pyruvate <=> Acetyl-CoA. Pyruvate + CoA + NAD+ <=> Acetyl-CoA + CO2 + NADH + H+ (R00209, EC 1.2.1.104). Catalysed by pyruvate dehydrogenase E1 component subunit alpha: 124211740; pyruvate dehydrogenase E1 component subunit beta: Pdhb (124219034); dihydrolipoyl dehydrogenase: 124216392; pyruvate dehydrogenase E2 component (dihydrolipoyllysine-residue acetyltransferase): muc (124217417), 124221856.
- Succinate semialdehyde <=> Succinate. Succinate semialdehyde + NAD+ + H2O <=> Succinate + NADH + H+ (R00713, EC 1.2.1.24). Catalysed by succinate-semialdehyde dehydrogenase: Ssadh (124215482).
- Oxaloacetate <=> Phosphoenolpyruvate. GTP + Oxaloacetate <=> GDP + Phosphoenolpyruvate + CO2 (R00431, EC 4.1.1.32). Catalysed by phosphoenolpyruvate carboxykinase (GTP): 124215216.
- Oxaloacetate <=> Phosphoenolpyruvate. ITP + Oxaloacetate <=> IDP + Phosphoenolpyruvate + CO2 (R00726, EC 4.1.1.32). Catalysed by phosphoenolpyruvate carboxykinase (GTP): 124215216.
- L-Glutamate <=> L-Glutamine. 2 L-Glutamate + NAD+ <=> L-Glutamine + 2-Oxoglutarate + NADH + H+ (R00093, EC 1.4.1.14). Catalysed by glutamate synthase (NADH): 124224641.
- L-Glutamate <=> 2-Oxoglutarate. L-Glutamate + NAD+ + H2O <=> 2-Oxoglutarate + Ammonia + NADH + H+ (R00243, EC 1.4.1.3). Catalysed by glutamate dehydrogenase (NAD(P)+): Gdh.
- 2-Oxoglutarate <=> Succinyl-CoA. 2-Oxoglutarate + CoA + NAD+ <=> Succinyl-CoA + CO2 + NADH + H+ (R08549, EC 1.2.1.105). Catalysed by 2-oxoglutarate dehydrogenase E1 component: 124212803, Nc73EF (124217425); dihydrolipoyl dehydrogenase: 124216392; 2-oxoglutarate dehydrogenase E2 component (dihydrolipoamide succinyltransferase): 124222834.
- L-Glutamate <=> 4-Aminobutanoate. L-Glutamate <=> 4-Aminobutanoate + CO2 (R00261, EC 4.1.1.15). Catalysed by glutamate decarboxylase: Gad1 (124216511).
- 4-Aminobutanoate <=> Succinate semialdehyde. 4-Aminobutanoate + 2-Oxoglutarate <=> Succinate semialdehyde + L-Glutamate (R01648, EC 2.6.1.19). Catalysed by 4-aminobutyrate aminotransferase / (S)-3-amino-2-methylpropionate transaminase: 124219499.
- L-Glutamate <=> L-Glutamyl-tRNA(Glu). tRNA(Glu) + L-Glutamate + ATP <=> L-Glutamyl-tRNA(Glu) + Diphosphate + AMP (R05578, EC 6.1.1.17). Catalysed by glutamyl-tRNA synthetase: GluRS-m (124219576); bifunctional glutamyl/prolyl-tRNA synthetase: GluProRS (124217484).
- 5-Aminolevulinate <=> Porphobilinogen. 2 5-Aminolevulinate <=> Porphobilinogen + 2 H2O (R00036, EC 4.2.1.24). Catalysed by porphobilinogen synthase: Pbgs (124218398).
- Porphobilinogen <=> Hydroxymethylbilane. 4 Porphobilinogen + H2O <=> Hydroxymethylbilane + 4 Ammonia (R00084, EC 2.5.1.61). Catalysed by hydroxymethylbilane synthase: l(3)02640 (124223869).
- Hydroxymethylbilane <=> Uroporphyrinogen III. Hydroxymethylbilane <=> Uroporphyrinogen III + H2O (R03165, EC 4.2.1.75). Catalysed by uroporphyrinogen-III synthase: Uros1 (124222382).
- Isocitrate <=> 2-Oxoglutarate. Isocitrate + NAD+ <=> 2-Oxoglutarate + CO2 + NADH + H+ (R00709, EC 1.1.1.41). Catalysed by isocitrate dehydrogenase (NAD+): Idh3g (124211699), Idh3b (124218277), Idh3a (124221878).
- 3-Phospho-D-glycerate <=> 3-Phosphonooxypyruvate. 3-Phospho-D-glycerate + NAD+ <=> 3-Phosphonooxypyruvate + NADH + H+ (R01513, EC 1.1.1.95). Catalysed by D-3-phosphoglycerate dehydrogenase / 2-oxoglutarate reductase: 124217750.
- D-Ribose 5-phosphate <=> 5-Phospho-alpha-D-ribose 1-diphosphate. ATP + D-Ribose 5-phosphate <=> AMP + 5-Phospho-alpha-D-ribose 1-diphosphate (R01049, EC 2.7.6.1). Catalysed by ribose-phosphate pyrophosphokinase: Prps (124212688).
- L-2-Aminoadipate 6-semialdehyde <=> L-2-Aminoadipate. L-2-Aminoadipate 6-semialdehyde + NAD+ + H2O <=> L-2-Aminoadipate + NADH + H+ (R03102, EC 1.2.1.31). Catalysed by aldehyde dehydrogenase family 7 member A1: Aldh7A1.
- L-2-Aminoadipate 6-semialdehyde <=> L-2-Aminoadipate. L-2-Aminoadipate 6-semialdehyde + NADP+ + H2O <=> L-2-Aminoadipate + NADPH + H+ (R03103, EC 1.2.1.31). Catalysed by aldehyde dehydrogenase family 7 member A1: Aldh7A1.
- L-Serine <=> 5,10-Methylenetetrahydromethanopterin. L-Serine + 5,6,7,8-Tetrahydromethanopterin <=> 5,10-Methylenetetrahydromethanopterin + Glycine + H2O (R09099, EC 2.1.2.1). Catalysed by glycine hydroxymethyltransferase: Shmt.
- 2-Phospho-D-glycerate <=> 3-Phospho-D-glycerate (R01518, EC 5.4.2.11). Catalysed by 2,3-bisphosphoglycerate-dependent phosphoglycerate mutase: Pglym78 (124220865).
- alpha-D-Glucose 6-phosphate <=> beta-D-Fructose 6-phosphate (R02740, EC 5.3.1.9). Catalysed by glucose-6-phosphate isomerase: Pgi.
- Homogentisate <=> 4-Maleylacetoacetate. Homogentisate + Oxygen <=> 4-Maleylacetoacetate (R02519, EC 1.13.11.5). Catalysed by homogentisate 1,2-dioxygenase: hgo (124219406).
- 4-Maleylacetoacetate <=> 4-Fumarylacetoacetate (R03181, EC 5.2.1.2). Catalysed by maleylacetoacetate isomerase: 124217371.
- 3-Fumarylpyruvate <=> Fumarate + Pyruvate. 3-Fumarylpyruvate + H2O <=> Fumarate + Pyruvate (R01085, EC 3.7.1.5). Catalysed by acylpyruvate hydrolase: 124222348.
- S-(Hydroxymethyl)glutathione <=> S-Formylglutathione. S-(Hydroxymethyl)glutathione + NAD+ <=> S-Formylglutathione + NADH + H+ (R06983, EC 1.1.1.284). Catalysed by S-(hydroxymethyl)glutathione dehydrogenase / alcohol dehydrogenase: Fdh (124217614).
- S-Formylglutathione <=> Formate. S-Formylglutathione + H2O <=> Formate + Glutathione (R00527, EC 3.1.2.12). Catalysed by S-formylglutathione hydrolase: 124217142.
- Xanthine <=> Urate. Xanthine + NAD+ + H2O <=> Urate + NADH + H+ (R02103, EC 1.17.1.4). Catalysed by xanthine dehydrogenase/oxidase: ry (124213889), 124219609.
- Urate <=> 5-Hydroxyisourate. Urate + Oxygen + H2O <=> 5-Hydroxyisourate + Hydrogen peroxide (R02106, EC 1.7.3.3). Catalysed by urate oxidase: 124211437.
- (S)-Allantoin <=> Allantoate. (S)-Allantoin + H2O <=> Allantoate (R02425, EC 3.5.2.5). Catalysed by allantoinase: 124220549.
- Allantoate <=> (S)-Ureidoglycolate + Urea. Allantoate + H2O <=> (S)-Ureidoglycolate + Urea (R02422, EC 3.5.3.4). Catalysed by allantoicase: 124224914.
- Ammonia <=> L-Glutamine. ATP + L-Glutamate + Ammonia <=> ADP + Orthophosphate + L-Glutamine (R00253, EC 6.3.1.2). Catalysed by glutamine synthetase: Gs2 (124223872).
- 1,3,7-Trimethyluric acid <=> 3,6,8-Trimethylallantoin. 1,3,7-Trimethyluric acid + Oxygen + 2 H2O <=> 3,6,8-Trimethylallantoin + CO2 + Hydrogen peroxide (R07981, EC 1.7.3.3). Catalysed by urate oxidase: 124211437.
- 3'-Phosphoadenylyl sulfate <=> Adenylyl sulfate. 3'-Phosphoadenylyl sulfate + H2O <=> Adenylyl sulfate + Orthophosphate (R00508, EC 3.1.3.7). Catalysed by 3'(2'), 5'-bisphosphate nucleotidase: 124222678; Golgi-resident PAP phosphatase: 124221135.
- Sulfite <=> Sulfate. Sulfite + Oxygen + H2O <=> Sulfate + Hydrogen peroxide (R00533, EC 1.8.3.1). Catalysed by sulfite oxidase: shop (124215744).
- Hydrogen sulfide <=> S-Sulfanylglutathione. Hydrogen sulfide + Glutathione + Quinone <=> S-Sulfanylglutathione + Hydroquinone (R11929, EC 1.8.5.8). Catalysed by eukaryotic sulfide quinone oxidoreductase: Sqor (124220193).
- S-Sulfanylglutathione <=> Sulfite. S-Sulfanylglutathione + Oxygen + H2O <=> Glutathione + Sulfite (R08678, EC 1.13.11.18). Catalysed by sulfur dioxygenase: 124221938.
- Methanethiol <=> Hydrogen sulfide. Methanethiol + Oxygen + H2O <=> Hydrogen sulfide + Formaldehyde + Hydrogen peroxide (R01851, EC 1.8.3.4). Catalysed by methanethiol oxidase: 124213743.
- D-Glucose 1-phosphate <=> UDP-glucose. UTP + D-Glucose 1-phosphate <=> Diphosphate + UDP-glucose (R00289, EC 2.7.7.9). Catalysed by UTP--glucose-1-phosphate uridylyltransferase: UGP (124217866).
- UDP-glucose <=> UDP-glucuronate. UDP-glucose + H2O + 2 NAD+ <=> UDP-glucuronate + 2 NADH + 2 H+ (R00286, EC 1.1.1.22). Catalysed by UDPglucose 6-dehydrogenase: sgl (124212619).
- O-Phospho-L-serine <=> L-Serine. O-Phospho-L-serine + H2O <=> L-Serine + Orthophosphate (R00582, EC 3.1.3.3). Catalysed by phosphoserine phosphatase: aay (124219894).
- Ethanol <=> Acetaldehyde. Ethanol + NADP+ <=> Acetaldehyde + NADPH + H+ (R00746, EC 1.1.1.2). Catalysed by alcohol dehydrogenase (NADP+): 124216057, 124223945.
- Ethanol <=> Acetaldehyde. Ethanol + NAD+ <=> Acetaldehyde + NADH + H+ (R00754, EC 1.1.1.1). Catalysed by S-(hydroxymethyl)glutathione dehydrogenase / alcohol dehydrogenase: Fdh.
- D-Fructose <=> D-Fructose 1-phosphate. ATP + D-Fructose <=> ADP + D-Fructose 1-phosphate (R00866, EC 2.7.1.3). Catalysed by ketohexokinase: 124213675.
- D-Fructose 1-phosphate <=> Glycerone phosphate. D-Fructose 1-phosphate <=> Glycerone phosphate + D-Glyceraldehyde (R02568, EC 4.1.2.13). Catalysed by fructose-bisphosphate aldolase, class I: 124214639, 124214640.
- alpha-D-Glucose <=> beta-D-Glucose (R01602, EC 5.1.3.3). Catalysed by aldose 1-epimerase: 124215815, 124221194.
- D-Glucono-1,5-lactone <=> D-Gluconic acid. D-Glucono-1,5-lactone + H2O <=> D-Gluconic acid (R01519, EC 3.1.1.17). Catalysed by gluconolactonase: 124217675, 124217804.
- beta-D-Glucose <=> beta-D-Glucose 6-phosphate. ATP + beta-D-Glucose <=> ADP + beta-D-Glucose 6-phosphate (R01600, EC 2.7.1.1). Catalysed by hexokinase: 124217950, Hex-A (124222357).
- beta-D-Glucose <=> beta-D-Glucose 6-phosphate. beta-D-Glucose + ADP <=> beta-D-Glucose 6-phosphate + AMP (R09086, EC 2.7.1.147). Catalysed by ADP-dependent glucokinase: 124221048.
- alpha-D-Glucose <=> alpha-D-Glucose 6-phosphate. ATP + alpha-D-Glucose <=> ADP + alpha-D-Glucose 6-phosphate (R01786, EC 2.7.1.1). Catalysed by hexokinase: 124217950, Hex-A.
- alpha-D-Glucose <=> alpha-D-Glucose 6-phosphate. alpha-D-Glucose + ADP <=> alpha-D-Glucose 6-phosphate + AMP (R09085, EC 2.7.1.147). Catalysed by ADP-dependent glucokinase: 124221048.
- D-Glucose 1-phosphate <=> alpha-D-Glucose 6-phosphate (R00959, EC 5.4.2.2). Catalysed by phosphoglucomutase: Pgm1 (124224876); phosphoglucomutase / phosphopentomutase: Pgm2a (124213830).
- Butanoyl-CoA <=> Crotonoyl-CoA. Butanoyl-CoA + FAD <=> FADH2 + Crotonoyl-CoA (R01175, EC 1.3.8.1). Catalysed by butyryl-CoA dehydrogenase: Arc42 (124215103).
- Benzoyl phosphate <=> Benzoate. Benzoyl phosphate + H2O <=> Benzoate + Orthophosphate (R01421, EC 3.6.1.7). Catalysed by acylphosphatase: 124212524, 124213838.
- Pyridoxamine <=> Pyridoxal. Pyridoxamine + H2O + Oxygen <=> Pyridoxal + Ammonia + Hydrogen peroxide (R01710, EC 1.4.3.5). Catalysed by pyridoxamine 5'-phosphate oxidase: 124211219, 124211716.
- Pyridoxine <=> Pyridoxal. Pyridoxine + Oxygen <=> Pyridoxal + Hydrogen peroxide (R01711, EC 1.4.3.5). Catalysed by pyridoxamine 5'-phosphate oxidase: 124211219, 124211716.
- L-Threonine <=> Glycine. L-Threonine <=> Glycine + Acetaldehyde (R00751, EC 4.1.2.48). Catalysed by threonine aldolase: 124212126.
- (S)-Lactate <=> Pyruvate. (S)-Lactate + NAD+ <=> Pyruvate + NADH + H+ (R00703, EC 1.1.1.27). Catalysed by L-lactate dehydrogenase: 124211571, 124211739, 124212689, 124212692.
- epsilon-Caprolactone <=> 6-Hydroxyhexanoic acid. epsilon-Caprolactone + H2O <=> 6-Hydroxyhexanoic acid (R03751, EC 3.1.1.17). Catalysed by gluconolactonase: 124217675, 124217804.
- 6-Hydroxyhexanoic acid <=> Adipate semialdehyde. 6-Hydroxyhexanoic acid + NADP+ <=> Adipate semialdehyde + NADPH + H+ (R05231, EC 1.1.1.2). Catalysed by alcohol dehydrogenase (NADP+): 124216057, 124223945.
- 3-Hydroxy-3-(4-methylpent-3-en-1-yl)glutaryl-CoA <=> 7-Methyl-3-oxo-6-octenoyl-CoA. 3-Hydroxy-3-(4-methylpent-3-en-1-yl)glutaryl-CoA <=> 7-Methyl-3-oxo-6-octenoyl-CoA + Acetate (R08090, EC 4.1.3.4). Catalysed by hydroxymethylglutaryl-CoA lyase: Hmgcl (124215747).
- 3-Hydroxy-5-methylhex-4-enoyl-CoA <=> 5-Methyl-3-oxo-4-hexenoyl-CoA. 3-Hydroxy-5-methylhex-4-enoyl-CoA + NAD+ <=> 5-Methyl-3-oxo-4-hexenoyl-CoA + NADH + H+ (R08094, EC 1.1.1.35). Catalysed by 3-hydroxyacyl-CoA dehydrogenase: 124210685.
- O-Phospho-L-serine <=> 3-Phosphonooxypyruvate. O-Phospho-L-serine + 2-Oxoglutarate <=> 3-Phosphonooxypyruvate + L-Glutamate (R04173, EC 2.6.1.52). Catalysed by phosphoserine aminotransferase: 124223313.
- Chloroacetaldehyde <=> Chloroacetic acid. Chloroacetaldehyde + NAD+ + H2O <=> Chloroacetic acid + NADH + H+ (R05286, EC 1.2.1.3). Catalysed by aldehyde dehydrogenase (NAD+): Aldh, 124222890.
- trans-3-Chloro-2-propene-1-ol <=> trans-3-Chloroallyl aldehyde. trans-3-Chloro-2-propene-1-ol + NAD+ <=> trans-3-Chloroallyl aldehyde + NADH + H+ (R05233, EC 1.1.1.1). Catalysed by S-(hydroxymethyl)glutathione dehydrogenase / alcohol dehydrogenase: Fdh.
- trans-3-Chloroallyl aldehyde <=> trans-3-Chloroacrylic acid. trans-3-Chloroallyl aldehyde + H2O <=> trans-3-Chloroacrylic acid + 2 H+ (R05237, EC 1.2.1.3). Catalysed by aldehyde dehydrogenase (NAD+): Aldh, 124222890.
- cis-3-Chloro-2-propene-1-ol <=> cis-3-Chloroallyl aldehyde. cis-3-Chloro-2-propene-1-ol + NAD+ <=> cis-3-Chloroallyl aldehyde + NADH + H+ (R05234, EC 1.1.1.1). Catalysed by S-(hydroxymethyl)glutathione dehydrogenase / alcohol dehydrogenase: Fdh.
- cis-3-Chloroallyl aldehyde <=> cis-3-Chloroacrylic acid. cis-3-Chloroallyl aldehyde + H2O <=> cis-3-Chloroacrylic acid + 2 H+ (R05238, EC 1.2.1.3). Catalysed by aldehyde dehydrogenase (NAD+): Aldh, 124222890.
- Phenylacetaldehyde <=> Phenylacetic acid. Phenylacetaldehyde + NAD+ + H2O <=> Phenylacetic acid + NADH + H+ (R02536, EC 1.2.1.5). Catalysed by aldehyde dehydrogenase (NAD(P)+): Aldh-III.
- Phenylacetaldehyde <=> Phenylacetic acid. Phenylacetaldehyde + NADP+ + H2O <=> Phenylacetic acid + NADPH + H+ (R02537, EC 1.2.1.5). Catalysed by aldehyde dehydrogenase (NAD(P)+): Aldh-III.
- 1-Hydroxymethylnaphthalene <=> 1-Naphthaldehyde. 1-Hydroxymethylnaphthalene + NAD+ <=> 1-Naphthaldehyde + NADH + H+ (R06917, EC 1.1.1.1). Catalysed by S-(hydroxymethyl)glutathione dehydrogenase / alcohol dehydrogenase: Fdh.
- (2-Naphthyl)methanol <=> 2-Naphthaldehyde. (2-Naphthyl)methanol + NAD+ <=> 2-Naphthaldehyde + NADH + H+ (R06927, EC 1.1.1.1). Catalysed by S-(hydroxymethyl)glutathione dehydrogenase / alcohol dehydrogenase: Fdh.
- L-Fuconate <=> 2-Dehydro-3-deoxy-L-fuconate. L-Fuconate <=> 2-Dehydro-3-deoxy-L-fuconate + H2O (R03688, EC 4.2.1.68). Catalysed by L-fuconate dehydratase: 124218139.

Other genes on the map:
- Amacr (124213353): alpha-methylacyl-CoA racemase isoform X1 [K01796; EC 5.1.99.4]

Modules complete in this genome:
- Pentose phosphate pathway (Pentose phosphate cycle) (M00004)
- Pentose phosphate pathway, oxidative phase, glucose-6P => ribulose-5P (M00006)
- Pentose phosphate pathway, non-oxidative phase, fructose-6P => ribose-5P (M00007)
